Model Exported from COBRA Toolbox (emilpaulitz/PCM): MetaCyc:alpha-linolenate metabolites biosynthesis
Organism: an organism or community that the file does not name
6 reactions and 3 genes.

1. 13-lipoperoxidase (LOX_h_EXP_1), EC 1.13.11.12
   O2, oxygen [chloroplast] + [FA0101] FA 18:3(9Z,12Z,15Z) [chloroplastMembrane] → [FA0200] FA 18:3;O2 [(9Z,11E,15Z)-(13S)-Hydroperoxyoctadeca-9,11,15-trienoate] [chloroplastMembrane]
   Genes: ATBla_1_1G60030

2. 13-lipoperoxidase (LOX_h_EXP_2), EC 1.13.11.12
   O2, oxygen [chloroplast] + [FA0101] FA 18:3(9Z,12Z,15Z) [chloroplastMembrane] → [FA0200] FA 18:3;O2 [(9Z,11E,15Z)-(13S)-Hydroperoxyoctadeca-9,11,15-trienoate] [chloroplastMembrane]
   Genes: ATBla_1_1G64760

3. 13-lipoperoxidase (LOX_h_EXP_3), EC 1.13.11.12
   O2, oxygen [chloroplast] + [FA0101] FA 18:3(9Z,12Z,15Z) [chloroplastMembrane] → [FA0200] FA 18:3;O2 [(9Z,11E,15Z)-(13S)-Hydroperoxyoctadeca-9,11,15-trienoate] [chloroplastMembrane]
   Genes: ATBla_1_3G41240

4. rxn07654 (R07864_EXP_1)
   O2, oxygen + (9Z,12Z,15Z)-Octadecatrienoic acid → 9(S)-HPOT  (chloroplast)
   Genes: ATBla_1_1G60030
   Note: Imported from aragem model, gpr from Uniprot

5. rxn07654 (R07864_EXP_2)
   O2, oxygen + (9Z,12Z,15Z)-Octadecatrienoic acid → 9(S)-HPOT  (chloroplast)
   Genes: ATBla_1_1G64760
   Note: Imported from aragem model, gpr from Uniprot

6. rxn07654 (R07864_EXP_3)
   O2, oxygen + (9Z,12Z,15Z)-Octadecatrienoic acid → 9(S)-HPOT  (chloroplast)
   Genes: ATBla_1_3G41240
   Note: Imported from aragem model, gpr from Uniprot